# Arginine biosynthesis - Arthrobacter sp. 'calajunan' LS16
KEGG pathway arl00220
Organism: Arthrobacter sp. 'calajunan' LS16 (Prokaryotes > Bacteria > Actinomycetota > Arthrobacter)
Projected from a reference pathway through KEGG orthologs, so not all of it need apply to this organism.
Only part of this genome's gene assignments is listed here.
Class: Metabolism > Amino acid metabolism

## Ornithine biosynthesis, glutamate => ornithine (module M00028, complete in this genome)
Step 1: L-Glutamate => N-Acetyl-L-glutamate. Acetyl-CoA + L-Glutamate <=> CoA + N-Acetyl-L-glutamate (R00259, EC 2.3.1.1). Catalysed by amino-acid N-acetyltransferase: AFL94_00530; glutamate N-acetyltransferase / amino-acid N-acetyltransferase: AFL94_05400.
Step 2: N-Acetyl-L-glutamate => N-Acetyl-L-glutamate 5-phosphate. ATP + N-Acetyl-L-glutamate <=> ADP + N-Acetyl-L-glutamate 5-phosphate (R02649, EC 2.7.2.8). Catalysed by acetylglutamate kinase: AFL94_05405.
Step 3: N-Acetyl-L-glutamate 5-phosphate => N-Acetyl-L-glutamate 5-semialdehyde. N-Acetyl-L-glutamate 5-semialdehyde + Orthophosphate + NADP+ <=> N-Acetyl-L-glutamate 5-phosphate + NADPH + H+ (R03443, EC 1.2.1.38). Catalysed by N-acetyl-gamma-glutamyl-phosphate reductase: AFL94_05395.
Step 4: N-Acetyl-L-glutamate 5-semialdehyde => N-Acetylornithine. N-Acetylornithine + 2-Oxoglutarate <=> N-Acetyl-L-glutamate 5-semialdehyde + L-Glutamate (R02283, EC 2.6.1.11). Catalysed by acetylornithine/N-succinyldiaminopimelate aminotransferase: argD (AFL94_05410).
Step 5: N-Acetylornithine => L-Ornithine. N-Acetylornithine + H2O <=> Acetate + L-Ornithine (R00669, EC 3.5.1.16). Catalysed by acetylornithine deacetylase: AFL94_04770. Alternatively: N-Acetylornithine + L-Glutamate <=> L-Ornithine + N-Acetyl-L-glutamate (R02282, EC 2.3.1.35). Catalysed by glutamate N-acetyltransferase / amino-acid N-acetyltransferase: AFL94_05400.

## Arginine biosynthesis, ornithine => arginine (module M00844, complete in this genome)
Step 1: Carbamoyl phosphate + L-Ornithine => L-Citrulline. Carbamoyl phosphate + L-Ornithine <=> Orthophosphate + L-Citrulline (R01398, EC 2.1.3.3). Catalysed by ornithine carbamoyltransferase: AFL94_05415.
Step 2: L-Citrulline + L-Aspartate => N-(L-Arginino)succinate. ATP + L-Citrulline + L-Aspartate <=> AMP + Diphosphate + N-(L-Arginino)succinate (R01954, EC 6.3.4.5). Catalysed by argininosuccinate synthase: AFL94_10525.
Step 3: N-(L-Arginino)succinate => L-Arginine + Fumarate. N-(L-Arginino)succinate <=> Fumarate + L-Arginine (R01086, EC 4.3.2.1). Catalysed by argininosuccinate lyase: AFL94_05430.

## Ornithine-ammonia cycle (module M00978, partly present)
Step 1: Ammonia => L-Glutamine. ATP + L-Glutamate + Ammonia <=> ADP + Orthophosphate + L-Glutamine (R00253, EC 6.3.1.2). Catalysed by glutamine synthetase: AFL94_10780, AFL94_10805.
Step 2: L-Glutamine => Carbamoyl phosphate. 2 ATP + L-Glutamine + HCO3- + H2O <=> 2 ADP + Orthophosphate + L-Glutamate + Carbamoyl phosphate (R00575, EC 6.3.5.5). Catalysed by carbamoyl-phosphate synthase large subunit: carB (AFL94_08615); carbamoyl-phosphate synthase small subunit: AFL94_08620.
Step 3: Carbamoyl phosphate => L-Citrulline. Reaction R01398 (AFL94_05415), as in step 1 of module M00844.
Step 4: L-Citrulline => N-(L-Arginino)succinate. Reaction R01954 (AFL94_10525), as in step 2 of module M00844.
Step 5: N-(L-Arginino)succinate => L-Arginine. Reaction R01086 (AFL94_05430), as in step 3 of module M00844.
Step 6: L-Arginine => CO2 + Ammonia. Reaction R13308.

## Further reactions
* N-Acetyl-L-citrulline => L-Citrulline. N-Acetyl-L-citrulline + H2O <=> Acetate + L-Citrulline (R09107, EC 3.5.1.16). Catalysed by acetylornithine deacetylase: AFL94_04770.
* L-Glutamate <=> Ammonia. L-Glutamate + NAD+ + H2O <=> 2-Oxoglutarate + Ammonia + NADH + H+ (R00243, EC 1.4.1.2). Catalysed by glutamate dehydrogenase: AFL94_10965.
* L-Glutamate <=> Ammonia. L-Glutamate + NADP+ + H2O <=> 2-Oxoglutarate + Ammonia + NADPH + H+ (R00248, EC 1.4.1.4). Catalysed by glutamate dehydrogenase (NADP+): AFL94_12715.
* L-Glutamine => Ammonia. L-Glutamine + H2O <=> L-Glutamate + Ammonia (R00256, EC 3.5.1.2, 6.3.5.5). Catalysed by glutaminase: AFL94_15015, AFL94_15835; carbamoyl-phosphate synthase large subunit: carB; carbamoyl-phosphate synthase small subunit: AFL94_08620; phosphoribosylformylglycinamidine synthase subunit PurQ / glutaminase: AFL94_01485.
* 2-Oxoglutarate => L-Glutamate. L-Alanine + 2-Oxoglutarate <=> Pyruvate + L-Glutamate (R00258, EC 2.6.1.2). Catalysed by alanine-synthesizing transaminase: AFL94_11715.
* 2-Oxoglutarate => L-Glutamate. L-Aspartate + 2-Oxoglutarate <=> Oxaloacetate + L-Glutamate (R00355, EC 2.6.1.1). Catalysed by aspartate aminotransferase: AFL94_12200.

## Modules complete in this genome
* Ornithine biosynthesis, glutamate => ornithine (M00028)
* Arginine biosynthesis, ornithine => arginine (M00844)
